One subsystem of Model Exported from COBRA Toolbox (emilpaulitz/PCM), a genome-scale metabolic model of an organism or community that the file does not name: 10 reactions and 3 genes.

1. Phosphoglucomutase, EC 5.4.2.2
   beta-D-glucose 6-phosphate + 0.0395638 prot_G01504 → Glucose 1-phosphate  (chloroplast)
   Genes: ATSus_1_5G50630
   KEGG R08639; MetaNetX MNXR145962

2. Phosphoglucomutase (reversible), EC 5.4.2.2
   Glucose 1-phosphate + 0.11664 prot_G01504 → beta-D-glucose 6-phosphate  (chloroplast)
   Genes: ATSus_1_5G50630
   KEGG R08639; MetaNetX MNXR145962

3. alpha-D-glucose 1,6-phosphomutase, EC 5.4.2.2
   2 H+, proton + Glucose 1-phosphate + 0.11664 prot_G01504 → D-Glucose 6-phosphate  (chloroplast)
   Genes: ATSus_1_5G50630
   KEGG R08639; MetaNetX MNXR145962

4. alpha-D-glucose 1,6-phosphomutase (reversible), EC 5.4.2.2
   D-Glucose 6-phosphate + 0.0395638 prot_G01504 → 2 H+, proton + Glucose 1-phosphate  (chloroplast)
   Genes: ATSus_1_5G50630
   KEGG R08639; MetaNetX MNXR145962

5. UDPG pyrophosphorylase, EC 2.7.7.9
   Uridine triphosphate + H+, proton + Glucose 1-phosphate + 0.0365167 prot_G00844 → Diphosphate, Pyrophosphate + UDP-Glucose  (chloroplast)
   Genes: ATSus_1_3G51690
   Rhea 19889, 19890; KEGG R00289; MetaNetX MNXR152166

6. UDPG pyrophosphorylase (reversible), EC 2.7.7.9
   Diphosphate, Pyrophosphate + UDP-Glucose + 0.0365167 prot_G00844 → Uridine triphosphate + H+, proton + Glucose 1-phosphate  (chloroplast)
   Genes: ATSus_1_3G51690
   Rhea 19889, 19890; KEGG R00289; MetaNetX MNXR152166

7. UDP-glucose:D-fructose-6-phosphate 2-alpha-D-glucosyltransferase, EC 2.4.1.14
   UDP-Glucose + D-Fructose 6-phosphate + 0.447505 prot_standard → Uridine diphosphate + H+, proton + Sucrose 6'-phosphate  (chloroplast)
   Rhea 22172, 22173; KEGG R00766; MetaNetX MNXR152236
   Note: Evidence and GPR from Uniprot or BRENDA

8. sucrose-6F-phosphate phosphohydrolase, EC 3.1.3.24
   H2O, water + Sucrose 6'-phosphate + 0.447505 prot_standard → Orthophosphate + 2 H+, proton + Sucrose  (chloroplast)
   Rhea 19289, 19290; KEGG R00805; MetaNetX MNXR146446
   Note: Evidence and GPR from Uniprot or BRENDA

9. alpha-D-Glucose 6-phosphate ketol-isomerase, EC 5.3.1.9
   alpha-D-Glucose 6-phosphate + 0.00466817 prot_G01161 → D-Fructose 6-phosphate  (chloroplast)
   Genes: ATSus_1_4G31720
   Rhea 11816, 11817; KEGG R02740; MetaNetX MNXR197739

10. alpha-D-Glucose 6-phosphate ketol-isomerase (reversible), EC 5.3.1.9
   D-Fructose 6-phosphate + 0.0239154 prot_G01161 → alpha-D-Glucose 6-phosphate  (chloroplast)
   Genes: ATSus_1_4G31720
   Rhea 11816, 11817; KEGG R02740; MetaNetX MNXR197739

Subsystem: MetaCyc:sucrose biosynthesis II